One subsystem of Citrobacter_portucalensis_Metacyc (JunGeng/Microbiota-D3), a genome-scale metabolic model of Citrobacter portucalensis: 14 reactions and 13 genes.

1. cobalt-precorrin-3 (C17)-methyltransferase;cobalt-precorrin 3 methyltransferase
   cobalt-precorrin-3 + S-Adenosyl-L-methionine => S-adenosyl-L-homocysteine + cobalt-precorrin-4  (system)
   Genes: LY264_RS09580 [WP_003030278.1]

2. cobalt precorrin-4 (C11)-methyltransferase, EC 2.1.1.271
   cobalt-precorrin-4 + S-Adenosyl-L-methionine => S-adenosyl-L-homocysteine + cobalt-precorrin-5A + H+  (system)
   Genes: LY264_RS09570 [WP_003030275.1]
   Evidence: PMID 9665173

3. cobalt-precorrin 5A hydrolase, EC 3.7.1.12
   cobalt-precorrin-5A + H2O => acetaldehyde + cobalt-precorrin-5B + H+  (system)
   Genes: WP_003834107.1

4. cobalt-precorrin-5B (C1)-methyltransferase, EC 2.1.1.195
   cobalt-precorrin-5B + S-Adenosyl-L-methionine => S-adenosyl-L-homocysteine + cobalt-precorrin-6A  (system)
   Genes: WP_003030269.1

5. cobalt-precorrin-6A reductase, EC 1.3.1.106
   cobalt-precorrin-6A + NADH => cobalt-precorrin-6B + NAD+  (system)
   Genes: WP_008785136.1

6. cobalt-precorrin-6B (C15)-methyltransferase [decarboxylating], EC 2.1.1.196
   cobalt-precorrin-6B + H+ + S-Adenosyl-L-methionine => S-adenosyl-L-homocysteine + CO2 + cobalt-precorrin-7  (system)
   Genes: LY264_RS09565 [WP_008785138.1]

7. cobalt-precorrin-7 (C5)-methyltransferase, EC 2.1.1.289
   cobalt-precorrin-7 + S-Adenosyl-L-methionine => S-adenosyl-L-homocysteine + cobalt-precorrin-8  (system)
   Genes: WP_003834111.1

8. cobalt-precorrin-8 methylmutase, EC 5.4.99.60
   cobalt-precorrin-8 => cobyrinate + H+  (system)
   Genes: LY264_RS09550 [WP_008785140.1]

9. cobyrinate a,c-diamide synthase;cobyrinate A,C-diamide synthase, EC 6.3.5.11
   2 ATP + cobyrinate + 2 L-glutamine + 2 H2O => 2 ADP + cob(II)yrinate a,c-diamide + 2 L-glutamate + 2 H+ + 2 phosphate  (system)
   Genes: WP_079935269.1

10. uroporphyrinogen-III C-methyltransferase;uroporphyrin-III (C2)-methyltransferase;S-adenosyl-L-methionine:uroporphyrinogen-III C-methyltransferase;uroporphyrinogen-III (C2)-methyltransferase
   S-Adenosyl-L-methionine + uroporphyrinogen-III => S-adenosyl-L-homocysteine + precorrin-1 + H+  (system)
   Genes: cobA [WP_003831416.1] or WP_008786309.1

11. uroporphyrinogen-III (C7)-methyltransferase;uroporphyrin-III (C7)-methyltransferase;precorrin-1 C-methyltransferase;S-adenosyl-L-methionine:precorrin-1 C-methyltransferase
   precorrin-1 + S-Adenosyl-L-methionine => S-adenosyl-L-homocysteine + precorrin-2  (system)
   Genes: cobA [WP_003831416.1] or WP_008786309.1

12. precorrin-2 dehydrogenase, EC 1.3.1.76
   precorrin-2 + NAD+ => NADH + 2 H+ + sirohydrochlorin  (system)
   Genes: cobA [WP_003831416.1] or WP_008786309.1

13. sirohydrochlorin cobaltochelatase, EC 4.99.1.3
   Co2+ + sirohydrochlorin => cobalt-sirohydrochlorin + 2 H+  (system)
   Genes: WP_079935268.1

14. cobalt-sirohydrochlorin (C20)-methyltransferase, EC 2.1.1.151
   cobalt-sirohydrochlorin + S-Adenosyl-L-methionine => S-adenosyl-L-homocysteine + cobalt-factor III + H+  (system)
   Genes: LY264_RS09595 [WP_003834099.1]

Genes: cobA, WP_008786309.1, WP_079935268.1, WP_079935269.1, LY264_RS09550, WP_003834111.1, LY264_RS09565, WP_008785136.1, WP_003030269.1, WP_003834107.1, LY264_RS09570, LY264_RS09580, LY264_RS09595

Subsystem: cob(II)yrinate a,c-diamide biosynthesis I (early cobalt insertion)